One subsystem of 210.8698 (emmamglass/Bacterial_Pathogens_GENRE_Database), a genome-scale metabolic model of Helicobacter pylori: 5 reactions and 5 genes.
The model file names no subsystems; reactions are grouped by the subsystem or pathway that their identifiers have in BiGG, VMH, KEGG or MetaCyc, so a group may be only a fragment of its pathway.
The model names genes by KEGG entries, such as mvo:Mvol_0588. These are probably homologs, not this organism's own genes.

reaction | equation | compartment | EC | gene rule | PMID
Hydrogen:Coenzyme F420 Oxidoreductase | Coenzyme F420 + H2 + H+ ⇌ Reduced coenzyme F420 | cytosol | 1.12.98.1 | mvo:Mvol_0588 | -
Formate dehydrogenase (NADP+) | NADP + Formate → NADPH + CO2 | cytosol | 1.17.1.10, 1.2.1.43 | geb:GM18_3695 | -
Fructose-Bisphosphate Aldolase, Putative | Glycerone-phosphate + Glyceraldehyde3-phosphate ⇌ D-fructose-1,6-bisphosphate | cytosol | 4.1.2.13 | hpp:HPP12_0173 | -
Fructose-1,6-Bisphosphatase, Putative / D-Fructose-1,6-Bisphosphate 1-Phosphohydrolase, Putative / Fbpase, Putative | D-fructose-1,6-bisphosphate + H2O ⇌ Phosphate + D-fructose-6-phosphate | cytosol | 3.1.3.11 | hps:HPSH_07980 | -
5,10-methylenetetrahydromethanopterin:glycine hydroxymethyltransferase | H4MPT + L-Serine ⇌ 5,10-Methylenetetrahydromethanopterin + H2O + Glycine | cytosol | 2.1.2.-, 2.1.2.1 | hpyb:HPOKI102_01225 | -

Genes: mvo:Mvol_0588, geb:GM18_3695, hps:HPSH_07980, hpp:HPP12_0173, hpyb:HPOKI102_01225

Subsystem: Methane metabolism